One subsystem of Bacteroides_carvme_arul (Aruldoss-Immanuel/Community_model), a genome-scale metabolic model of an organism or community that the file does not name: 20 reactions and 6 genes.
The model file names no subsystems; reactions are grouped by the subsystem or pathway that their identifiers have in BiGG, VMH, KEGG or MetaCyc, so a group may be only a fragment of its pathway.

reaction | equation | compartment | EC | gene rule | PMID
Beta-ureidopropionase | N-Carbamoyl-beta-alanine + H2O + 2 H+ => Beta-Alanine + CO2 + Ammonium | cytosol | 3.5.1.6 | QMW87833_1 | -
DATP:cytidine 5'-phosphotransferase | Cytidine + DATP => CMP + DADP + H+ | cytosol | 2.7.1.48 | QMW84973_1 | -
DATP:uridine 5'-phosphotransferase | DATP + Uridine => DADP + H+ + UMP | cytosol | 2.7.1.48 | QMW84973_1 | -
DCMP deaminase | DCMP + H2O + H+ => DUMP + Ammonium | cytosol | 3.5.4.12 | QMW86601_1 | -
Thymidylate synthase (FAD dependent) | DUMP + H+ + 5,10-Methylenetetrahydrofolate + Nicotinamide adenine dinucleotide phosphate - reduced => DTMP + Nicotinamide adenine dinucleotide phosphate + 5,6,7,8-Tetrahydrofolate | cytosol | 2.1.1.148 | - | -
DGTP:cytidine 5'-phosphotransferase | Cytidine + DGTP => CMP + DGDP + H+ | cytosol | 2.7.1.48 | QMW84973_1 | -
DGTP:uridine 5'-phosphotransferase | DGTP + Uridine => DGDP + H+ + UMP | cytosol | 2.7.1.48 | QMW84973_1 | -
DTTP:cytidine 5'-phosphotransferase | Cytidine + DTTP => CMP + DTDP + H+ | cytosol | 2.7.1.48 | QMW84973_1 | -
DTTP:uridine 5'-phosphotransferase | DTTP + Uridine => DTDP + H+ + UMP | cytosol | 2.7.1.48 | QMW84973_1 | -
RNTR3_2 | CTP + Reduced FMN => DCTP + FMN C17H19N4O9P + H2O | cytosol | - | QMW88939_1 | -
DCTP:cytidine 5'-phosphotransferase | Cytidine + DCTP => CMP + DCDP + H+ | cytosol | 2.7.1.48 | QMW84973_1 | -
DCTP:uridine 5'-phosphotransferase | DCTP + Uridine => DCDP + H+ + UMP | cytosol | 2.7.1.48 | QMW84973_1 | -
RNTR4_2 | Reduced FMN + UTP => DUTP + FMN C17H19N4O9P + H2O | cytosol | - | QMW88939_1 | -
DUTP:cytidine 5'-phosphotransferase | Cytidine + DUTP <=> CMP + DUDP + H+ | cytosol | 2.7.1.48 | QMW84973_1 | -
DUTP:uridine 5'-phosphotransferase | DUTP + Uridine => DUDP + H+ + UMP | cytosol | 2.7.1.48 | QMW84973_1 | -
UTP:cytidine 5'-phosphotransferase | Cytidine + UTP => CMP + H+ + UDP | cytosol | 2.7.1.48 | QMW84973_1 | -
UTP:uridine 5'-phosphotransferase | Uridine + UTP => H+ + UDP + UMP | cytosol | 2.7.1.48 | QMW84973_1 | -
ITP:cytidine 5'-phosphotransferase | Cytidine + ITP => CMP + H+ + IDP | cytosol | 2.7.1.48 | QMW84973_1 or QMW87249_1 | -
Pyruvate kinase(5) | H+ + IDP + Phosphoenolpyruvate => ITP + Pyruvate | cytosol | 2.7.1.40 | QMW85275_1 | -
Uridine kinase (ITP:Uridine) | ITP + Uridine => H+ + IDP + UMP | cytosol | 2.7.1.48 | QMW84973_1 or QMW87249_1 | -

Genes: QMW87833_1, QMW84973_1, QMW86601_1, QMW87249_1, QMW85275_1, QMW88939_1

Subsystem: Pyrimidine metabolism